One subsystem of SRR9220107.asm1 (Gibbons-Lab/2021_microbiome_course_data), a genome-scale metabolic model of an organism or community that the file does not name: 3 reactions and 10 genes.
The model file names no subsystems; reactions are grouped by the subsystem or pathway that their identifiers have in BiGG, VMH, KEGG or MetaCyc, so a group may be only a fragment of its pathway.

1. Potassium transport out via proton antiport
   H+ [extracellular space] + Potassium [cytosol] -> H+ [cytosol] + Potassium [extracellular space]
   Genes: k141_99_90
   Rhea 29467, 29468; MetaNetX MNXR100939

2. Nitrite transport, extracellular
   Nitrite [cytosol] <-> Nitrite [extracellular space]
   Genes: k141_152_30 or k141_40_5 or k141_59_12 or k141_99_42 or k141_99_61
   Rhea 28983, 28984; MetaNetX MNXR101912

3. Cation Diffusion Facilitator (Cdf) Tcdb:2.A.4.2.3
   Zinc [extracellular space] -> Zinc [cytosol]
   Genes: k141_121_12 or k141_39_34 or k141_5_16 or k141_60_50

Subsystem: Channel-type facilitator